Brucella melitensis 16M (ModelSEED/ProjectNotebooks): Benzoate degradation
Organism: Brucella melitensis
6 reactions and 10 genes.
The model file names no subsystems; reactions are grouped by the subsystem or pathway that their identifiers have in BiGG, VMH, KEGG or MetaCyc, so a group may be only a fragment of its pathway.

reaction | equation | compartment | EC | gene rule | PMID
(S)-3-Hydroxybutanoyl-CoA:NADP+ oxidoreductase | (S)-3-Hydroxybutyryl-CoA + NADP ⇌ NADPH + Acetoacetyl-CoA + H+ | cytosol | 1.1.1.157 | peg_99 or peg_2274 | -
2-Carboxy-2,5-dihydro-5-oxofuran-2-acetate lyase (decyclizing) | 4-Carboxymuconolactone ⇌ 3-Carboxy-cis,cis-muconate + H+ | cytosol | 5.5.1.2 | peg_2694 | -
Protocatechuate:oxygen 3,4-oxidoreductase (decyclizing) | O2 + Protocatechuate → 3-Carboxy-cis,cis-muconate + 2 H+ | cytosol | 1.13.11.3 | peg_2696 and peg_2695 | -
4-Carboxymuconolactone carboxy-lyase | 4-Carboxymuconolactone + H+ → 3-oxoadipate-enol-lactone + CO2 | cytosol | 4.1.1.44 | peg_2697 | -
4-Carboxymethylbut-3-en-4-olide enol-lactonohydrolase | 3-oxoadipate-enol-lactone + H2O → 3-Oxoadipate + H+ | cytosol | 3.1.1.24 | peg_2698 | -
Succinyl-CoA:3-oxoadipate CoA-transferase | 3-Oxoadipate + Succinyl-CoA ⇌ Succinate + 3-Oxoadipyl-CoA | cytosol | 2.8.3.6 | peg_2705 and peg_2704 and peg_2703 | -